One subsystem of bc1011 (lanl/metconsin), a genome-scale metabolic model of an organism or community that the file does not name: 6 reactions and 3 genes.
The model file names no subsystems; reactions are grouped by the subsystem or pathway that their identifiers have in BiGG, VMH, KEGG or MetaCyc, so a group may be only a fragment of its pathway.

1. 3-Phospho-D-glycerate:NAD+ 2-oxidoreductase, EC 1.1.1.95
   NAD + 3-Phosphoglycerate <=> NADH + H+ + 3-Phosphonooxypyruvate  (cytosol)
   Genes: KMGCBKHC_05689

2. S-aminomethyldihydrolipoylprotein:(6S)-tetrahydrofolate aminomethyltransferase (ammonia-forming), EC 2.1.2.10
   Tetrahydrofolate + S-Aminomethyldihydrolipoylprotein => NH3 + 5-10-Methylenetetrahydrofolate + Dihydrolipolprotein  (cytosol)
   Genes: KMGCBKHC_05647

3. D-Glycerate:NAD+ 2-oxidoreductase, EC 1.1.1.29, 1.1.1.81, 1.1.1.26
   NAD + Glycerate <=> NADH + H+ + Hydroxypyruvate  (cytosol)
   Genes: KMGCBKHC_08099

4. Trimethylaminoacetate:L-homosysteine S-methyltransferase, EC 2.1.1.5
   BET + Homocysteine => L-Methionine + Dimethylglycine  (cytosol)

5. S-Adenosyl-L-methionine:glycine N-methyltransferase, EC 2.1.1.20, 2.1.1.162, 2.1.1.156
   H+ + Sarcosine + S-Adenosyl-homocysteine => Glycine + S-Adenosyl-L-methionine  (cytosol)

6. 5,10-Methylenetetrahydrofolate:glycine hydroxymethyltransferase, EC 2.1.2.1
   Tetrahydrofolate + L-Serine => H2O + Glycine + 5-10-Methylenetetrahydrofolate  (cytosol)

Subsystem: Glycine, serine and threonine metabolism